Alanine, aspartate and glutamate metabolism in Ehrlichia chaffeensis str. Saint Vincent
Subsystem of 1249655.3 (emmamglass/PATHGENN), a genome-scale metabolic model of Ehrlichia chaffeensis str. Saint Vincent. It holds 12 reactions and 13 genes.
The model file names no subsystems; reactions are grouped by the subsystem or pathway that their identifiers have in BiGG, VMH, KEGG or MetaCyc, so a group may be only a fragment of its pathway.
The model names genes by KEGG entries, such as ech:ECH_0667. These are probably homologs, not this organism's own genes.

- 1-Pyrroline-5-carboxylate + 2 H2O + NADP <-> L-Glutamate + NADPH + H+ in the cytosol. (S)-1-Pyrroline-5-Carboxylate:Nadp+ Oxidoreductase (EC 1.5.1.12), encoded by ech:ECH_0667.
- 2 H2O + NAD + 1-Pyrroline-5-carboxylate <-> NADH + L-Glutamate + H+ in the cytosol. 1-Pyrroline-5-Carboxylate Dehydrogenase (EC 1.5.1.12), encoded by ech:ECH_0667.
- ATP + NH3 + L-Glutamate -> L-Glutamine + ADP + Phosphate + H+ in the cytosol. Glutamate-Ammonia Ligase (EC 6.3.1.2), encoded by ech:ECH_0089 or echj:ECHJAX_0178.
- NADP + 2 L-Glutamate <-> 2-Oxoglutarate + NADPH + L-Glutamine + H+ in the cytosol. GOGAT (EC 1.4.1.13), encoded by cex:CSE_04160 or dori:FH5T_11755.
- H2O + NADP + L-Glutamate <-> NADPH + NH3 + 2-Oxoglutarate + H+ in the cytosol. Glutamate Dehydrogenase 2 (EC 1.4.1.3, 1.4.1.4), encoded by cex:CSE_04160 or dori:FH5T_11755.
- 2-Oxoglutarate + L-Aspartate <-> L-Glutamate + Oxaloacetate in the cytosol. 2-oxoglutarate-glutamate aminotransferase (EC 2.6.1.1), encoded by echv:ECHSTV_0393.
- H2O + NAD + L-Glutamate <-> NADH + NH3 + 2-Oxoglutarate + H+ in the cytosol. L-Glutamate:NAD+ oxidoreductase (deaminating) (EC 1.4.1.2, 1.4.1.3, 1.4.1.4), encoded by ech:ECH_0771.
- 2-Oxoglutaramate + H2O <-> NH3 + 2-Oxoglutarate in the cytosol. 2-Oxoglutaramate amidohydrolase (EC 3.5.1.-, 3.5.1.111, 3.5.1.3), encoded by hgn:E6W36_08880.
- 2-Oxosuccinamate + H2O <-> NH3 + Oxaloacetate in the cytosol. 2-Oxosuccinamate amidohydrolase (EC 3.5.1.-, 3.5.1.3), encoded by hgn:E6W36_08880.
- H2O + L-Glutamine -> NH3 + L-Glutamate in the cytosol. GLUN (EC 3.5.1.2, 3.5.1.38, 6.3.5.4), encoded by echa:ECHHL_0438 or ech:ECH_0378 or haxi:HAALTHF_04080n.
- ATP + L-Aspartate + Citrulline -> PPi + AMP + 2 H+ + L-Argininosuccinate in the cytosol. ARGSS (EC 6.3.4.5), encoded by ech:ECH_0680.
- L-Argininosuccinate <-> L-Arginine + Fumarate in the cytosol. 2-(Nomega-L-arginino)succinate arginine-lyase (fumarate-forming) (EC 4.3.2.1), encoded by echa:ECHHL_0825.

Genes: ech:ECH_0667, ech:ECH_0089, echj:ECHJAX_0178, cex:CSE_04160, dori:FH5T_11755, echa:ECHHL_0825, echv:ECHSTV_0393, echa:ECHHL_0438, ech:ECH_0378, haxi:HAALTHF_04080n, hgn:E6W36_08880, ech:ECH_0771, ech:ECH_0680